Phosphatidate phosphatase PPAPDC1B (gene PPAPDC1B, UniProt Q8NEB5, HMDBP07324, locus 8p11.23); also called Phosphatidic acid phosphatase type 2 domain-containing protein 1B (part 4 of 11)

Organism: Homo sapiens

Associated metabolites:
PA(20:2(11Z,14Z)/PGJ2); PA(20:2(11Z,14Z)/TXB2); PA(20:3(5Z,11Z,14Z)-O(8,9)/10:0); PA(20:3(5Z,11Z,14Z)-O(8,9)/12:0); PA(20:3(5Z,11Z,14Z)-O(8,9)/13:0); PA(20:3(5Z,11Z,14Z)-O(8,9)/14:0); PA(20:3(5Z,11Z,14Z)-O(8,9)/14:1(9Z)); PA(20:3(5Z,11Z,14Z)-O(8,9)/15:0); PA(20:3(5Z,11Z,14Z)-O(8,9)/16:0); PA(20:3(5Z,11Z,14Z)-O(8,9)/16:1(9Z)); PA(20:3(5Z,11Z,14Z)-O(8,9)/17:0); PA(20:3(5Z,11Z,14Z)-O(8,9)/18:0); PA(20:3(5Z,11Z,14Z)-O(8,9)/18:1(11Z)); PA(20:3(5Z,11Z,14Z)-O(8,9)/18:1(9Z)); PA(20:3(5Z,11Z,14Z)-O(8,9)/18:2(9Z,11Z)); PA(20:3(5Z,11Z,14Z)-O(8,9)/18:2(9Z,12Z)); PA(20:3(5Z,11Z,14Z)-O(8,9)/18:3(6Z,9Z,12Z)); PA(20:3(5Z,11Z,14Z)-O(8,9)/18:3(9Z,12Z,15Z)); PA(20:3(5Z,11Z,14Z)-O(8,9)/18:4(6Z,9Z,12Z,15Z)); PA(20:3(5Z,11Z,14Z)-O(8,9)/19:0); PA(20:3(5Z,11Z,14Z)-O(8,9)/19:2(10Z,13Z)); PA(20:3(5Z,11Z,14Z)-O(8,9)/20:0); PA(20:3(5Z,11Z,14Z)-O(8,9)/20:1(11Z)); PA(20:3(5Z,11Z,14Z)-O(8,9)/20:2(11Z,14Z)); PA(20:3(5Z,11Z,14Z)-O(8,9)/20:3(5Z,8Z,11Z)); PA(20:3(5Z,11Z,14Z)-O(8,9)/20:3(8Z,11Z,14Z)); PA(20:3(5Z,11Z,14Z)-O(8,9)/20:4(5Z,8Z,11Z,14Z)); PA(20:3(5Z,11Z,14Z)-O(8,9)/20:4(8Z,11Z,14Z,17Z)); PA(20:3(5Z,11Z,14Z)-O(8,9)/20:5(5Z,8Z,11Z,14Z,17Z)); PA(20:3(5Z,11Z,14Z)-O(8,9)/21:0); PA(20:3(5Z,11Z,14Z)-O(8,9)/22:0); PA(20:3(5Z,11Z,14Z)-O(8,9)/22:1(13Z)); PA(20:3(5Z,11Z,14Z)-O(8,9)/22:2(13Z,16Z)); PA(20:3(5Z,11Z,14Z)-O(8,9)/22:4(7Z,10Z,13Z,16Z)); PA(20:3(5Z,11Z,14Z)-O(8,9)/22:5(4Z,7Z,10Z,13Z,16Z)); PA(20:3(5Z,11Z,14Z)-O(8,9)/22:5(7Z,10Z,13Z,16Z,19Z)); PA(20:3(5Z,11Z,14Z)-O(8,9)/22:6(4Z,7Z,10Z,13Z,16Z,19Z)); PA(20:3(5Z,11Z,14Z)-O(8,9)/24:0); PA(20:3(5Z,11Z,14Z)-O(8,9)/24:1(15Z)); PA(20:3(5Z,11Z,14Z)-O(8,9)/2:0); PA(20:3(5Z,11Z,14Z)-O(8,9)/8:0); PA(20:3(5Z,11Z,14Z)-O(8,9)/a-13:0); PA(20:3(5Z,11Z,14Z)-O(8,9)/a-15:0); PA(20:3(5Z,11Z,14Z)-O(8,9)/a-17:0); PA(20:3(5Z,11Z,14Z)-O(8,9)/a-21:0); PA(20:3(5Z,11Z,14Z)-O(8,9)/a-25:0); PA(20:3(5Z,11Z,14Z)-O(8,9)/i-12:0); PA(20:3(5Z,11Z,14Z)-O(8,9)/i-13:0); PA(20:3(5Z,11Z,14Z)-O(8,9)/i-14:0); PA(20:3(5Z,11Z,14Z)-O(8,9)/i-15:0); PA(20:3(5Z,11Z,14Z)-O(8,9)/i-16:0); PA(20:3(5Z,11Z,14Z)-O(8,9)/i-17:0); PA(20:3(5Z,11Z,14Z)-O(8,9)/i-18:0); PA(20:3(5Z,11Z,14Z)-O(8,9)/i-19:0); PA(20:3(5Z,11Z,14Z)-O(8,9)/i-20:0); PA(20:3(5Z,11Z,14Z)-O(8,9)/i-21:0); PA(20:3(5Z,11Z,14Z)-O(8,9)/i-22:0); PA(20:3(5Z,11Z,14Z)-O(8,9)/i-24:0); PA(20:3(5Z,11Z,14Z)-O(8,9)/P-16:0); PA(20:3(5Z,8Z,11Z)-O(14R,15S)/10:0); PA(20:3(5Z,8Z,11Z)-O(14R,15S)/12:0); PA(20:3(5Z,8Z,11Z)-O(14R,15S)/13:0); PA(20:3(5Z,8Z,11Z)-O(14R,15S)/14:0); PA(20:3(5Z,8Z,11Z)-O(14R,15S)/14:1(9Z)); PA(20:3(5Z,8Z,11Z)-O(14R,15S)/15:0); PA(20:3(5Z,8Z,11Z)-O(14R,15S)/16:0); PA(20:3(5Z,8Z,11Z)-O(14R,15S)/16:1(9Z)); PA(20:3(5Z,8Z,11Z)-O(14R,15S)/17:0); PA(20:3(5Z,8Z,11Z)-O(14R,15S)/18:0); PA(20:3(5Z,8Z,11Z)-O(14R,15S)/18:1(11Z)); PA(20:3(5Z,8Z,11Z)-O(14R,15S)/18:1(9Z)); PA(20:3(5Z,8Z,11Z)-O(14R,15S)/18:2(9Z,11Z)); PA(20:3(5Z,8Z,11Z)-O(14R,15S)/18:2(9Z,12Z)); PA(20:3(5Z,8Z,11Z)-O(14R,15S)/18:3(6Z,9Z,12Z)); PA(20:3(5Z,8Z,11Z)-O(14R,15S)/18:3(9Z,12Z,15Z)); PA(20:3(5Z,8Z,11Z)-O(14R,15S)/18:4(6Z,9Z,12Z,15Z)); PA(20:3(5Z,8Z,11Z)-O(14R,15S)/19:0); PA(20:3(5Z,8Z,11Z)-O(14R,15S)/19:2(10Z,13Z)); PA(20:3(5Z,8Z,11Z)-O(14R,15S)/20:0); PA(20:3(5Z,8Z,11Z)-O(14R,15S)/20:1(11Z)); PA(20:3(5Z,8Z,11Z)-O(14R,15S)/20:2(11Z,14Z)); PA(20:3(5Z,8Z,11Z)-O(14R,15S)/20:3(5Z,8Z,11Z)); PA(20:3(5Z,8Z,11Z)-O(14R,15S)/20:3(8Z,11Z,14Z)); PA(20:3(5Z,8Z,11Z)-O(14R,15S)/20:4(5Z,8Z,11Z,14Z)); PA(20:3(5Z,8Z,11Z)-O(14R,15S)/20:4(8Z,11Z,14Z,17Z)); PA(20:3(5Z,8Z,11Z)-O(14R,15S)/20:5(5Z,8Z,11Z,14Z,17Z)); PA(20:3(5Z,8Z,11Z)-O(14R,15S)/21:0); PA(20:3(5Z,8Z,11Z)-O(14R,15S)/22:0); PA(20:3(5Z,8Z,11Z)-O(14R,15S)/22:1(13Z)); PA(20:3(5Z,8Z,11Z)-O(14R,15S)/22:2(13Z,16Z)); PA(20:3(5Z,8Z,11Z)-O(14R,15S)/22:4(7Z,10Z,13Z,16Z)); PA(20:3(5Z,8Z,11Z)-O(14R,15S)/22:5(4Z,7Z,10Z,13Z,16Z)); PA(20:3(5Z,8Z,11Z)-O(14R,15S)/22:5(7Z,10Z,13Z,16Z,19Z)); PA(20:3(5Z,8Z,11Z)-O(14R,15S)/22:6(4Z,7Z,10Z,13Z,16Z,19Z)); PA(20:3(5Z,8Z,11Z)-O(14R,15S)/24:0); PA(20:3(5Z,8Z,11Z)-O(14R,15S)/24:1(15Z)); PA(20:3(5Z,8Z,11Z)-O(14R,15S)/2:0); PA(20:3(5Z,8Z,11Z)-O(14R,15S)/8:0); PA(20:3(5Z,8Z,11Z)-O(14R,15S)/a-13:0); PA(20:3(5Z,8Z,11Z)-O(14R,15S)/a-15:0); PA(20:3(5Z,8Z,11Z)-O(14R,15S)/a-17:0); PA(20:3(5Z,8Z,11Z)-O(14R,15S)/a-21:0); PA(20:3(5Z,8Z,11Z)-O(14R,15S)/a-25:0); PA(20:3(5Z,8Z,11Z)-O(14R,15S)/i-12:0); PA(20:3(5Z,8Z,11Z)-O(14R,15S)/i-13:0); PA(20:3(5Z,8Z,11Z)-O(14R,15S)/i-14:0); PA(20:3(5Z,8Z,11Z)-O(14R,15S)/i-15:0); PA(20:3(5Z,8Z,11Z)-O(14R,15S)/i-16:0); PA(20:3(5Z,8Z,11Z)-O(14R,15S)/i-17:0); PA(20:3(5Z,8Z,11Z)-O(14R,15S)/i-18:0); PA(20:3(5Z,8Z,11Z)-O(14R,15S)/i-19:0); PA(20:3(5Z,8Z,11Z)-O(14R,15S)/i-20:0); PA(20:3(5Z,8Z,11Z)-O(14R,15S)/i-21:0); PA(20:3(5Z,8Z,11Z)-O(14R,15S)/i-22:0); PA(20:3(5Z,8Z,11Z)-O(14R,15S)/i-24:0); PA(20:3(5Z,8Z,11Z)-O(14R,15S)/P-16:0); PA(20:3(5Z,8Z,11Z)/14:0); PA(20:3(5Z,8Z,11Z)/14:1(9Z)); PA(20:3(5Z,8Z,11Z)/15:0); PA(20:3(5Z,8Z,11Z)/16:0); PA(20:3(5Z,8Z,11Z)/16:1(9Z)); PA(20:3(5Z,8Z,11Z)/18:0); PA(20:3(5Z,8Z,11Z)/18:1(11Z)); PA(20:3(5Z,8Z,11Z)/18:1(12Z)-2OH(9,10)); PA(20:3(5Z,8Z,11Z)/18:1(12Z)-O(9S,10R)); PA(20:3(5Z,8Z,11Z)/18:1(9Z)); PA(20:3(5Z,8Z,11Z)/18:1(9Z)-O(12,13)); PA(20:3(5Z,8Z,11Z)/18:2(10E,12Z)+=O(9)); PA(20:3(5Z,8Z,11Z)/18:2(9Z,11E)+=O(13)); PA(20:3(5Z,8Z,11Z)/18:2(9Z,12Z)); PA(20:3(5Z,8Z,11Z)/18:3(10,12,15)-OH(9)); PA(20:3(5Z,8Z,11Z)/18:3(6Z,9Z,12Z)); PA(20:3(5Z,8Z,11Z)/18:3(9,11,15)-OH(13)); PA(20:3(5Z,8Z,11Z)/18:3(9Z,12Z,15Z)); PA(20:3(5Z,8Z,11Z)/18:4(6Z,9Z,12Z,15Z)); PA(20:3(5Z,8Z,11Z)/20:0); PA(20:3(5Z,8Z,11Z)/20:1(11Z)); PA(20:3(5Z,8Z,11Z)/20:2(11Z,14Z)); PA(20:3(5Z,8Z,11Z)/20:3(5Z,11Z,14Z)-O(8,9)); PA(20:3(5Z,8Z,11Z)/20:3(5Z,8Z,11Z)); PA(20:3(5Z,8Z,11Z)/20:3(5Z,8Z,11Z)-O(14R,15S)); PA(20:3(5Z,8Z,11Z)/20:3(5Z,8Z,14Z)-O(11S,12R)); PA(20:3(5Z,8Z,11Z)/20:3(6,8,11)-OH(5)); PA(20:3(5Z,8Z,11Z)/20:3(8Z,11Z,14Z)); PA(20:3(5Z,8Z,11Z)/20:3(8Z,11Z,14Z)-2OH(5,6)); PA(20:3(5Z,8Z,11Z)/20:3(8Z,11Z,14Z)-O(5,6)); PA(20:3(5Z,8Z,11Z)/20:4(5E,8Z,12Z,14Z)-OH(11R)); PA(20:3(5Z,8Z,11Z)/20:4(5Z,7E,11Z,14Z)-OH(9)); PA(20:3(5Z,8Z,11Z)/20:4(5Z,8Z,10E,14Z)-OH(12S)); PA(20:3(5Z,8Z,11Z)/20:4(5Z,8Z,11Z,13E)+=O(15)); PA(20:3(5Z,8Z,11Z)/20:4(5Z,8Z,11Z,13E)-OH(15S)); PA(20:3(5Z,8Z,11Z)/20:4(5Z,8Z,11Z,14Z)); PA(20:3(5Z,8Z,11Z)/20:4(5Z,8Z,11Z,14Z)-OH(16R)); PA(20:3(5Z,8Z,11Z)/20:4(5Z,8Z,11Z,14Z)-OH(17)); PA(20:3(5Z,8Z,11Z)/20:4(5Z,8Z,11Z,14Z)-OH(18R)); PA(20:3(5Z,8Z,11Z)/20:4(5Z,8Z,11Z,14Z)-OH(19S)); PA(20:3(5Z,8Z,11Z)/20:4(5Z,8Z,11Z,14Z)-OH(20)); PA(20:3(5Z,8Z,11Z)/20:4(6E,8Z,11Z,13E)-2OH(5S,15S)); PA(20:3(5Z,8Z,11Z)/20:4(6E,8Z,11Z,14Z)+=O(5)); PA(20:3(5Z,8Z,11Z)/20:4(6E,8Z,11Z,14Z)-OH(5S)); PA(20:3(5Z,8Z,11Z)/20:4(6Z,8E,10E,14Z)-2OH(5S,12R)); PA(20:3(5Z,8Z,11Z)/20:4(7E,9E,11Z,13E)-3OH(5S,6R,15S)); PA(20:3(5Z,8Z,11Z)/20:4(8Z,11Z,14Z,17Z)); PA(20:3(5Z,8Z,11Z)/20:4(8Z,11Z,14Z,17Z)-2OH(5S,6R)); PA(20:3(5Z,8Z,11Z)/20:5(5Z,8Z,10E,14Z,17Z)-OH(12)); PA(20:3(5Z,8Z,11Z)/20:5(5Z,8Z,11Z,14Z,16E)-OH(18)); PA(20:3(5Z,8Z,11Z)/20:5(5Z,8Z,11Z,14Z,16E)-OH(18R)); PA(20:3(5Z,8Z,11Z)/20:5(5Z,8Z,11Z,14Z,17Z)); PA(20:3(5Z,8Z,11Z)/20:5(6E,8Z,11Z,14Z,17Z)-OH(5)); PA(20:3(5Z,8Z,11Z)/20:5(7Z,9Z,11E,13E,17Z)-3OH(5,6,15)); PA(20:3(5Z,8Z,11Z)/22:0); PA(20:3(5Z,8Z,11Z)/22:1(13Z)); PA(20:3(5Z,8Z,11Z)/22:2(13Z,16Z)); PA(20:3(5Z,8Z,11Z)/22:4(7Z,10Z,13Z,16Z)); PA(20:3(5Z,8Z,11Z)/22:5(4Z,7Z,10Z,13Z,16Z)); PA(20:3(5Z,8Z,11Z)/22:5(4Z,7Z,10Z,13Z,19Z)-O(16,17)); PA(20:3(5Z,8Z,11Z)/22:5(7Z,10Z,13Z,16Z,19Z)); PA(20:3(5Z,8Z,11Z)/22:6(4Z,7Z,10Z,12E,16Z,19Z)-OH(14)); PA(20:3(5Z,8Z,11Z)/22:6(4Z,7Z,10Z,13E,15E,19Z)-OH(17)); PA(20:3(5Z,8Z,11Z)/22:6(4Z,7Z,10Z,13Z,16Z,19Z)); PA(20:3(5Z,8Z,11Z)/22:6(4Z,7Z,11E,13Z,15E,19Z)-2OH(10S,17)); PA(20:3(5Z,8Z,11Z)/22:6(4Z,8Z,10Z,13Z,16Z,19Z)-OH(7)); PA(20:3(5Z,8Z,11Z)/22:6(5Z,7Z,10Z,13Z,16Z,19Z)-OH(4)); PA(20:3(5Z,8Z,11Z)/22:6(5Z,8E,10Z,13Z,15E,19Z)-2OH(7S, 17S)); PA(20:3(5Z,8Z,11Z)/24:0); PA(20:3(5Z,8Z,11Z)/24:1(15Z)); PA(20:3(5Z,8Z,11Z)/5-iso PGF2VI); PA(20:3(5Z,8Z,11Z)/6 keto-PGF1alpha); PA(20:3(5Z,8Z,11Z)/LTE4); PA(20:3(5Z,8Z,11Z)/PGD1); PA(20:3(5Z,8Z,11Z)/PGD2); PA(20:3(5Z,8Z,11Z)/PGE1); PA(20:3(5Z,8Z,11Z)/PGE2); PA(20:3(5Z,8Z,11Z)/PGF1alpha); PA(20:3(5Z,8Z,11Z)/PGF2alpha); PA(20:3(5Z,8Z,11Z)/PGJ2); PA(20:3(5Z,8Z,11Z)/TXB2); PA(20:3(5Z,8Z,14Z)-O(11S,12R)/10:0); PA(20:3(5Z,8Z,14Z)-O(11S,12R)/12:0); PA(20:3(5Z,8Z,14Z)-O(11S,12R)/13:0); PA(20:3(5Z,8Z,14Z)-O(11S,12R)/14:0); PA(20:3(5Z,8Z,14Z)-O(11S,12R)/14:1(9Z)); PA(20:3(5Z,8Z,14Z)-O(11S,12R)/15:0); PA(20:3(5Z,8Z,14Z)-O(11S,12R)/16:0); PA(20:3(5Z,8Z,14Z)-O(11S,12R)/16:1(9Z)); PA(20:3(5Z,8Z,14Z)-O(11S,12R)/17:0); PA(20:3(5Z,8Z,14Z)-O(11S,12R)/18:0); PA(20:3(5Z,8Z,14Z)-O(11S,12R)/18:1(11Z)); PA(20:3(5Z,8Z,14Z)-O(11S,12R)/18:1(9Z)); PA(20:3(5Z,8Z,14Z)-O(11S,12R)/18:2(9Z,11Z)); PA(20:3(5Z,8Z,14Z)-O(11S,12R)/18:2(9Z,12Z)); PA(20:3(5Z,8Z,14Z)-O(11S,12R)/18:3(6Z,9Z,12Z)); PA(20:3(5Z,8Z,14Z)-O(11S,12R)/18:3(9Z,12Z,15Z)); PA(20:3(5Z,8Z,14Z)-O(11S,12R)/18:4(6Z,9Z,12Z,15Z)); PA(20:3(5Z,8Z,14Z)-O(11S,12R)/19:0); PA(20:3(5Z,8Z,14Z)-O(11S,12R)/19:2(10Z,13Z)); PA(20:3(5Z,8Z,14Z)-O(11S,12R)/20:0); PA(20:3(5Z,8Z,14Z)-O(11S,12R)/20:1(11Z)); PA(20:3(5Z,8Z,14Z)-O(11S,12R)/20:2(11Z,14Z)); PA(20:3(5Z,8Z,14Z)-O(11S,12R)/20:3(5Z,8Z,11Z)); PA(20:3(5Z,8Z,14Z)-O(11S,12R)/20:3(8Z,11Z,14Z)); PA(20:3(5Z,8Z,14Z)-O(11S,12R)/20:4(5Z,8Z,11Z,14Z)); PA(20:3(5Z,8Z,14Z)-O(11S,12R)/20:4(8Z,11Z,14Z,17Z)); PA(20:3(5Z,8Z,14Z)-O(11S,12R)/20:5(5Z,8Z,11Z,14Z,17Z)); PA(20:3(5Z,8Z,14Z)-O(11S,12R)/21:0); PA(20:3(5Z,8Z,14Z)-O(11S,12R)/22:0); PA(20:3(5Z,8Z,14Z)-O(11S,12R)/22:1(13Z)); PA(20:3(5Z,8Z,14Z)-O(11S,12R)/22:2(13Z,16Z)); PA(20:3(5Z,8Z,14Z)-O(11S,12R)/22:4(7Z,10Z,13Z,16Z)); PA(20:3(5Z,8Z,14Z)-O(11S,12R)/22:5(4Z,7Z,10Z,13Z,16Z)); PA(20:3(5Z,8Z,14Z)-O(11S,12R)/22:5(7Z,10Z,13Z,16Z,19Z)); PA(20:3(5Z,8Z,14Z)-O(11S,12R)/22:6(4Z,7Z,10Z,13Z,16Z,19Z)); PA(20:3(5Z,8Z,14Z)-O(11S,12R)/24:0); PA(20:3(5Z,8Z,14Z)-O(11S,12R)/24:1(15Z)); PA(20:3(5Z,8Z,14Z)-O(11S,12R)/2:0); PA(20:3(5Z,8Z,14Z)-O(11S,12R)/8:0); PA(20:3(5Z,8Z,14Z)-O(11S,12R)/a-13:0); PA(20:3(5Z,8Z,14Z)-O(11S,12R)/a-15:0); PA(20:3(5Z,8Z,14Z)-O(11S,12R)/a-17:0); PA(20:3(5Z,8Z,14Z)-O(11S,12R)/a-21:0); PA(20:3(5Z,8Z,14Z)-O(11S,12R)/a-25:0); PA(20:3(5Z,8Z,14Z)-O(11S,12R)/i-12:0); PA(20:3(5Z,8Z,14Z)-O(11S,12R)/i-13:0); PA(20:3(5Z,8Z,14Z)-O(11S,12R)/i-14:0); PA(20:3(5Z,8Z,14Z)-O(11S,12R)/i-15:0); PA(20:3(5Z,8Z,14Z)-O(11S,12R)/i-16:0); PA(20:3(5Z,8Z,14Z)-O(11S,12R)/i-17:0); PA(20:3(5Z,8Z,14Z)-O(11S,12R)/i-18:0); PA(20:3(5Z,8Z,14Z)-O(11S,12R)/i-19:0); PA(20:3(5Z,8Z,14Z)-O(11S,12R)/i-20:0); PA(20:3(5Z,8Z,14Z)-O(11S,12R)/i-21:0); PA(20:3(5Z,8Z,14Z)-O(11S,12R)/i-22:0); PA(20:3(5Z,8Z,14Z)-O(11S,12R)/i-24:0); PA(20:3(5Z,8Z,14Z)-O(11S,12R)/P-16:0); PA(20:3(6,8,11)-OH(5)/10:0); PA(20:3(6,8,11)-OH(5)/12:0); PA(20:3(6,8,11)-OH(5)/13:0); PA(20:3(6,8,11)-OH(5)/14:0); PA(20:3(6,8,11)-OH(5)/14:1(9Z)); PA(20:3(6,8,11)-OH(5)/15:0); PA(20:3(6,8,11)-OH(5)/16:0); PA(20:3(6,8,11)-OH(5)/16:1(9Z)); PA(20:3(6,8,11)-OH(5)/17:0); PA(20:3(6,8,11)-OH(5)/18:0); PA(20:3(6,8,11)-OH(5)/18:1(11Z)); PA(20:3(6,8,11)-OH(5)/18:1(9Z)); PA(20:3(6,8,11)-OH(5)/18:2(9Z,11Z)); PA(20:3(6,8,11)-OH(5)/18:2(9Z,12Z)); PA(20:3(6,8,11)-OH(5)/18:3(6Z,9Z,12Z)); PA(20:3(6,8,11)-OH(5)/18:3(9Z,12Z,15Z)); PA(20:3(6,8,11)-OH(5)/18:4(6Z,9Z,12Z,15Z)); PA(20:3(6,8,11)-OH(5)/19:0); PA(20:3(6,8,11)-OH(5)/19:2(10Z,13Z)); PA(20:3(6,8,11)-OH(5)/20:0); PA(20:3(6,8,11)-OH(5)/20:1(11Z)); PA(20:3(6,8,11)-OH(5)/20:2(11Z,14Z)); PA(20:3(6,8,11)-OH(5)/20:3(5Z,8Z,11Z)); PA(20:3(6,8,11)-OH(5)/20:3(8Z,11Z,14Z)); PA(20:3(6,8,11)-OH(5)/20:4(5Z,8Z,11Z,14Z)); PA(20:3(6,8,11)-OH(5)/20:4(8Z,11Z,14Z,17Z)); PA(20:3(6,8,11)-OH(5)/20:5(5Z,8Z,11Z,14Z,17Z)); PA(20:3(6,8,11)-OH(5)/21:0); PA(20:3(6,8,11)-OH(5)/22:0); PA(20:3(6,8,11)-OH(5)/22:1(13Z)); PA(20:3(6,8,11)-OH(5)/22:2(13Z,16Z)); PA(20:3(6,8,11)-OH(5)/22:4(7Z,10Z,13Z,16Z)); PA(20:3(6,8,11)-OH(5)/22:5(4Z,7Z,10Z,13Z,16Z)); PA(20:3(6,8,11)-OH(5)/22:5(7Z,10Z,13Z,16Z,19Z)); PA(20:3(6,8,11)-OH(5)/22:6(4Z,7Z,10Z,13Z,16Z,19Z)); PA(20:3(6,8,11)-OH(5)/24:0); PA(20:3(6,8,11)-OH(5)/24:1(15Z)); PA(20:3(6,8,11)-OH(5)/2:0); PA(20:3(6,8,11)-OH(5)/8:0); PA(20:3(6,8,11)-OH(5)/a-13:0); PA(20:3(6,8,11)-OH(5)/a-15:0); PA(20:3(6,8,11)-OH(5)/a-17:0); PA(20:3(6,8,11)-OH(5)/a-21:0); PA(20:3(6,8,11)-OH(5)/a-25:0); PA(20:3(6,8,11)-OH(5)/i-12:0); PA(20:3(6,8,11)-OH(5)/i-13:0); PA(20:3(6,8,11)-OH(5)/i-14:0); PA(20:3(6,8,11)-OH(5)/i-15:0); PA(20:3(6,8,11)-OH(5)/i-16:0); PA(20:3(6,8,11)-OH(5)/i-17:0); PA(20:3(6,8,11)-OH(5)/i-18:0); PA(20:3(6,8,11)-OH(5)/i-19:0); PA(20:3(6,8,11)-OH(5)/i-20:0); PA(20:3(6,8,11)-OH(5)/i-21:0); PA(20:3(6,8,11)-OH(5)/i-22:0); PA(20:3(6,8,11)-OH(5)/i-24:0); PA(20:3(6,8,11)-OH(5)/P-16:0); PA(20:3(8Z,11Z,14Z)-2OH(5,6)/10:0); PA(20:3(8Z,11Z,14Z)-2OH(5,6)/12:0); PA(20:3(8Z,11Z,14Z)-2OH(5,6)/13:0); PA(20:3(8Z,11Z,14Z)-2OH(5,6)/14:0); PA(20:3(8Z,11Z,14Z)-2OH(5,6)/14:1(9Z)); PA(20:3(8Z,11Z,14Z)-2OH(5,6)/15:0); PA(20:3(8Z,11Z,14Z)-2OH(5,6)/16:0); PA(20:3(8Z,11Z,14Z)-2OH(5,6)/16:1(9Z)); PA(20:3(8Z,11Z,14Z)-2OH(5,6)/17:0); PA(20:3(8Z,11Z,14Z)-2OH(5,6)/18:0); PA(20:3(8Z,11Z,14Z)-2OH(5,6)/18:1(11Z)); PA(20:3(8Z,11Z,14Z)-2OH(5,6)/18:1(9Z)); PA(20:3(8Z,11Z,14Z)-2OH(5,6)/18:2(9Z,11Z)); PA(20:3(8Z,11Z,14Z)-2OH(5,6)/18:2(9Z,12Z)); PA(20:3(8Z,11Z,14Z)-2OH(5,6)/18:3(6Z,9Z,12Z)); PA(20:3(8Z,11Z,14Z)-2OH(5,6)/18:3(9Z,12Z,15Z)); PA(20:3(8Z,11Z,14Z)-2OH(5,6)/18:4(6Z,9Z,12Z,15Z)); PA(20:3(8Z,11Z,14Z)-2OH(5,6)/19:0); PA(20:3(8Z,11Z,14Z)-2OH(5,6)/19:2(10Z,13Z)); PA(20:3(8Z,11Z,14Z)-2OH(5,6)/20:0); PA(20:3(8Z,11Z,14Z)-2OH(5,6)/20:1(11Z)); PA(20:3(8Z,11Z,14Z)-2OH(5,6)/20:2(11Z,14Z)); PA(20:3(8Z,11Z,14Z)-2OH(5,6)/20:3(5Z,8Z,11Z)); PA(20:3(8Z,11Z,14Z)-2OH(5,6)/20:3(8Z,11Z,14Z)); PA(20:3(8Z,11Z,14Z)-2OH(5,6)/20:4(5Z,8Z,11Z,14Z)); PA(20:3(8Z,11Z,14Z)-2OH(5,6)/20:4(8Z,11Z,14Z,17Z)); PA(20:3(8Z,11Z,14Z)-2OH(5,6)/20:5(5Z,8Z,11Z,14Z,17Z)); PA(20:3(8Z,11Z,14Z)-2OH(5,6)/21:0); PA(20:3(8Z,11Z,14Z)-2OH(5,6)/22:0); PA(20:3(8Z,11Z,14Z)-2OH(5,6)/22:1(13Z)); PA(20:3(8Z,11Z,14Z)-2OH(5,6)/22:2(13Z,16Z)); PA(20:3(8Z,11Z,14Z)-2OH(5,6)/22:4(7Z,10Z,13Z,16Z)); PA(20:3(8Z,11Z,14Z)-2OH(5,6)/22:5(4Z,7Z,10Z,13Z,16Z)); PA(20:3(8Z,11Z,14Z)-2OH(5,6)/22:5(7Z,10Z,13Z,16Z,19Z)); PA(20:3(8Z,11Z,14Z)-2OH(5,6)/22:6(4Z,7Z,10Z,13Z,16Z,19Z)); PA(20:3(8Z,11Z,14Z)-2OH(5,6)/24:0); PA(20:3(8Z,11Z,14Z)-2OH(5,6)/24:1(15Z)); PA(20:3(8Z,11Z,14Z)-2OH(5,6)/2:0); PA(20:3(8Z,11Z,14Z)-2OH(5,6)/8:0); PA(20:3(8Z,11Z,14Z)-2OH(5,6)/a-13:0); PA(20:3(8Z,11Z,14Z)-2OH(5,6)/a-15:0); PA(20:3(8Z,11Z,14Z)-2OH(5,6)/a-17:0); PA(20:3(8Z,11Z,14Z)-2OH(5,6)/a-21:0); PA(20:3(8Z,11Z,14Z)-2OH(5,6)/a-25:0); PA(20:3(8Z,11Z,14Z)-2OH(5,6)/i-12:0); PA(20:3(8Z,11Z,14Z)-2OH(5,6)/i-13:0); PA(20:3(8Z,11Z,14Z)-2OH(5,6)/i-14:0); PA(20:3(8Z,11Z,14Z)-2OH(5,6)/i-15:0); PA(20:3(8Z,11Z,14Z)-2OH(5,6)/i-16:0); PA(20:3(8Z,11Z,14Z)-2OH(5,6)/i-17:0); PA(20:3(8Z,11Z,14Z)-2OH(5,6)/i-18:0); PA(20:3(8Z,11Z,14Z)-2OH(5,6)/i-19:0); PA(20:3(8Z,11Z,14Z)-2OH(5,6)/i-20:0); PA(20:3(8Z,11Z,14Z)-2OH(5,6)/i-21:0); PA(20:3(8Z,11Z,14Z)-2OH(5,6)/i-22:0); PA(20:3(8Z,11Z,14Z)-2OH(5,6)/i-24:0); PA(20:3(8Z,11Z,14Z)-2OH(5,6)/P-16:0); PA(20:3(8Z,11Z,14Z)-O(5,6)/10:0); PA(20:3(8Z,11Z,14Z)-O(5,6)/12:0); PA(20:3(8Z,11Z,14Z)-O(5,6)/13:0); PA(20:3(8Z,11Z,14Z)-O(5,6)/14:0); PA(20:3(8Z,11Z,14Z)-O(5,6)/14:1(9Z)); PA(20:3(8Z,11Z,14Z)-O(5,6)/15:0); PA(20:3(8Z,11Z,14Z)-O(5,6)/16:0); PA(20:3(8Z,11Z,14Z)-O(5,6)/16:1(9Z)); PA(20:3(8Z,11Z,14Z)-O(5,6)/17:0); PA(20:3(8Z,11Z,14Z)-O(5,6)/18:0); PA(20:3(8Z,11Z,14Z)-O(5,6)/18:1(11Z)); PA(20:3(8Z,11Z,14Z)-O(5,6)/18:1(9Z)); PA(20:3(8Z,11Z,14Z)-O(5,6)/18:2(9Z,11Z)); PA(20:3(8Z,11Z,14Z)-O(5,6)/18:2(9Z,12Z)); PA(20:3(8Z,11Z,14Z)-O(5,6)/18:3(6Z,9Z,12Z)); PA(20:3(8Z,11Z,14Z)-O(5,6)/18:3(9Z,12Z,15Z)); PA(20:3(8Z,11Z,14Z)-O(5,6)/18:4(6Z,9Z,12Z,15Z)); PA(20:3(8Z,11Z,14Z)-O(5,6)/19:0); PA(20:3(8Z,11Z,14Z)-O(5,6)/19:2(10Z,13Z)); PA(20:3(8Z,11Z,14Z)-O(5,6)/20:0); PA(20:3(8Z,11Z,14Z)-O(5,6)/20:1(11Z)); PA(20:3(8Z,11Z,14Z)-O(5,6)/20:2(11Z,14Z)); PA(20:3(8Z,11Z,14Z)-O(5,6)/20:3(5Z,8Z,11Z)); PA(20:3(8Z,11Z,14Z)-O(5,6)/20:3(8Z,11Z,14Z)); PA(20:3(8Z,11Z,14Z)-O(5,6)/20:4(5Z,8Z,11Z,14Z)); PA(20:3(8Z,11Z,14Z)-O(5,6)/20:4(8Z,11Z,14Z,17Z)); PA(20:3(8Z,11Z,14Z)-O(5,6)/20:5(5Z,8Z,11Z,14Z,17Z)); PA(20:3(8Z,11Z,14Z)-O(5,6)/21:0); PA(20:3(8Z,11Z,14Z)-O(5,6)/22:0); PA(20:3(8Z,11Z,14Z)-O(5,6)/22:1(13Z)); PA(20:3(8Z,11Z,14Z)-O(5,6)/22:2(13Z,16Z)); PA(20:3(8Z,11Z,14Z)-O(5,6)/22:4(7Z,10Z,13Z,16Z)); PA(20:3(8Z,11Z,14Z)-O(5,6)/22:5(4Z,7Z,10Z,13Z,16Z)); PA(20:3(8Z,11Z,14Z)-O(5,6)/22:5(7Z,10Z,13Z,16Z,19Z)); PA(20:3(8Z,11Z,14Z)-O(5,6)/22:6(4Z,7Z,10Z,13Z,16Z,19Z)); PA(20:3(8Z,11Z,14Z)-O(5,6)/24:0); PA(20:3(8Z,11Z,14Z)-O(5,6)/24:1(15Z)); PA(20:3(8Z,11Z,14Z)-O(5,6)/2:0); PA(20:3(8Z,11Z,14Z)-O(5,6)/8:0); PA(20:3(8Z,11Z,14Z)-O(5,6)/a-13:0); PA(20:3(8Z,11Z,14Z)-O(5,6)/a-15:0); PA(20:3(8Z,11Z,14Z)-O(5,6)/a-17:0); PA(20:3(8Z,11Z,14Z)-O(5,6)/a-21:0); PA(20:3(8Z,11Z,14Z)-O(5,6)/a-25:0); PA(20:3(8Z,11Z,14Z)-O(5,6)/i-12:0); PA(20:3(8Z,11Z,14Z)-O(5,6)/i-13:0); PA(20:3(8Z,11Z,14Z)-O(5,6)/i-14:0); PA(20:3(8Z,11Z,14Z)-O(5,6)/i-15:0); PA(20:3(8Z,11Z,14Z)-O(5,6)/i-16:0); PA(20:3(8Z,11Z,14Z)-O(5,6)/i-17:0); PA(20:3(8Z,11Z,14Z)-O(5,6)/i-18:0); PA(20:3(8Z,11Z,14Z)-O(5,6)/i-19:0); PA(20:3(8Z,11Z,14Z)-O(5,6)/i-20:0); PA(20:3(8Z,11Z,14Z)-O(5,6)/i-21:0); PA(20:3(8Z,11Z,14Z)-O(5,6)/i-22:0); PA(20:3(8Z,11Z,14Z)-O(5,6)/i-24:0); PA(20:3(8Z,11Z,14Z)-O(5,6)/P-16:0); PA(20:3(8Z,11Z,14Z)/14:0); PA(20:3(8Z,11Z,14Z)/14:1(9Z)); PA(20:3(8Z,11Z,14Z)/15:0); PA(20:3(8Z,11Z,14Z)/16:0); PA(20:3(8Z,11Z,14Z)/16:1(9Z)); PA(20:3(8Z,11Z,14Z)/18:0); PA(20:3(8Z,11Z,14Z)/18:1(11Z)); PA(20:3(8Z,11Z,14Z)/18:1(12Z)-2OH(9,10)); PA(20:3(8Z,11Z,14Z)/18:1(12Z)-O(9S,10R)); PA(20:3(8Z,11Z,14Z)/18:1(9Z)); PA(20:3(8Z,11Z,14Z)/18:1(9Z)-O(12,13)); PA(20:3(8Z,11Z,14Z)/18:2(10E,12Z)+=O(9)); PA(20:3(8Z,11Z,14Z)/18:2(9Z,11E)+=O(13)); PA(20:3(8Z,11Z,14Z)/18:2(9Z,12Z)); PA(20:3(8Z,11Z,14Z)/18:3(10,12,15)-OH(9)); PA(20:3(8Z,11Z,14Z)/18:3(6Z,9Z,12Z)); PA(20:3(8Z,11Z,14Z)/18:3(9,11,15)-OH(13)); PA(20:3(8Z,11Z,14Z)/18:3(9Z,12Z,15Z)); PA(20:3(8Z,11Z,14Z)/18:4(6Z,9Z,12Z,15Z)); PA(20:3(8Z,11Z,14Z)/20:0); PA(20:3(8Z,11Z,14Z)/20:1(11Z)); PA(20:3(8Z,11Z,14Z)/20:2(11Z,14Z)); PA(20:3(8Z,11Z,14Z)/20:3(5Z,11Z,14Z)-O(8,9)); PA(20:3(8Z,11Z,14Z)/20:3(5Z,8Z,11Z)); PA(20:3(8Z,11Z,14Z)/20:3(5Z,8Z,11Z)-O(14R,15S)); PA(20:3(8Z,11Z,14Z)/20:3(5Z,8Z,14Z)-O(11S,12R)); PA(20:3(8Z,11Z,14Z)/20:3(6,8,11)-OH(5)); PA(20:3(8Z,11Z,14Z)/20:3(8Z,11Z,14Z)); PA(20:3(8Z,11Z,14Z)/20:3(8Z,11Z,14Z)-2OH(5,6)); PA(20:3(8Z,11Z,14Z)/20:3(8Z,11Z,14Z)-O(5,6)); PA(20:3(8Z,11Z,14Z)/20:4(5E,8Z,12Z,14Z)-OH(11R)); PA(20:3(8Z,11Z,14Z)/20:4(5Z,7E,11Z,14Z)-OH(9)); PA(20:3(8Z,11Z,14Z)/20:4(5Z,8Z,10E,14Z)-OH(12S)); PA(20:3(8Z,11Z,14Z)/20:4(5Z,8Z,11Z,13E)+=O(15)); PA(20:3(8Z,11Z,14Z)/20:4(5Z,8Z,11Z,13E)-OH(15S)); PA(20:3(8Z,11Z,14Z)/20:4(5Z,8Z,11Z,14Z)); PA(20:3(8Z,11Z,14Z)/20:4(5Z,8Z,11Z,14Z)-OH(16R)); PA(20:3(8Z,11Z,14Z)/20:4(5Z,8Z,11Z,14Z)-OH(17)); PA(20:3(8Z,11Z,14Z)/20:4(5Z,8Z,11Z,14Z)-OH(18R)); PA(20:3(8Z,11Z,14Z)/20:4(5Z,8Z,11Z,14Z)-OH(19S)); PA(20:3(8Z,11Z,14Z)/20:4(5Z,8Z,11Z,14Z)-OH(20)); PA(20:3(8Z,11Z,14Z)/20:4(6E,8Z,11Z,13E)-2OH(5S,15S)); PA(20:3(8Z,11Z,14Z)/20:4(6E,8Z,11Z,14Z)+=O(5)); PA(20:3(8Z,11Z,14Z)/20:4(6E,8Z,11Z,14Z)-OH(5S)); PA(20:3(8Z,11Z,14Z)/20:4(6Z,8E,10E,14Z)-2OH(5S,12R)); PA(20:3(8Z,11Z,14Z)/20:4(7E,9E,11Z,13E)-3OH(5S,6R,15S)); PA(20:3(8Z,11Z,14Z)/20:4(8Z,11Z,14Z,17Z)); PA(20:3(8Z,11Z,14Z)/20:4(8Z,11Z,14Z,17Z)-2OH(5S,6R)); PA(20:3(8Z,11Z,14Z)/20:5(5Z,8Z,10E,14Z,17Z)-OH(12)); PA(20:3(8Z,11Z,14Z)/20:5(5Z,8Z,11Z,14Z,16E)-OH(18)); PA(20:3(8Z,11Z,14Z)/20:5(5Z,8Z,11Z,14Z,16E)-OH(18R)); PA(20:3(8Z,11Z,14Z)/20:5(5Z,8Z,11Z,14Z,17Z)); PA(20:3(8Z,11Z,14Z)/20:5(6E,8Z,11Z,14Z,17Z)-OH(5)); PA(20:3(8Z,11Z,14Z)/20:5(7Z,9Z,11E,13E,17Z)-3OH(5,6,15)); PA(20:3(8Z,11Z,14Z)/22:0); PA(20:3(8Z,11Z,14Z)/22:1(13Z)); PA(20:3(8Z,11Z,14Z)/22:2(13Z,16Z)); PA(20:3(8Z,11Z,14Z)/22:4(7Z,10Z,13Z,16Z)); PA(20:3(8Z,11Z,14Z)/22:5(4Z,7Z,10Z,13Z,16Z)); PA(20:3(8Z,11Z,14Z)/22:5(4Z,7Z,10Z,13Z,19Z)-O(16,17)); PA(20:3(8Z,11Z,14Z)/22:5(7Z,10Z,13Z,16Z,19Z)); PA(20:3(8Z,11Z,14Z)/22:6(4Z,7Z,10Z,12E,16Z,19Z)-OH(14)); PA(20:3(8Z,11Z,14Z)/22:6(4Z,7Z,10Z,13E,15E,19Z)-OH(17)); PA(20:3(8Z,11Z,14Z)/22:6(4Z,7Z,10Z,13Z,16Z,19Z)); PA(20:3(8Z,11Z,14Z)/22:6(4Z,7Z,11E,13Z,15E,19Z)-2OH(10S,17)); PA(20:3(8Z,11Z,14Z)/22:6(4Z,8Z,10Z,13Z,16Z,19Z)-OH(7)); PA(20:3(8Z,11Z,14Z)/22:6(5Z,7Z,10Z,13Z,16Z,19Z)-OH(4)); PA(20:3(8Z,11Z,14Z)/22:6(5Z,8E,10Z,13Z,15E,19Z)-2OH(7S, 17S)); PA(20:3(8Z,11Z,14Z)/24:0); PA(20:3(8Z,11Z,14Z)/24:1(15Z)); PA(20:3(8Z,11Z,14Z)/5-iso PGF2VI); PA(20:3(8Z,11Z,14Z)/6 keto-PGF1alpha); PA(20:3(8Z,11Z,14Z)/LTE4); PA(20:3(8Z,11Z,14Z)/PGD1); PA(20:3(8Z,11Z,14Z)/PGD2); PA(20:3(8Z,11Z,14Z)/PGE1); PA(20:3(8Z,11Z,14Z)/PGE2); PA(20:3(8Z,11Z,14Z)/PGF1alpha); PA(20:3(8Z,11Z,14Z)/PGF2alpha); PA(20:3(8Z,11Z,14Z)/PGJ2); PA(20:3(8Z,11Z,14Z)/TXB2); PA(20:4(5E,8Z,12Z,14Z)-OH(11R)/10:0); PA(20:4(5E,8Z,12Z,14Z)-OH(11R)/12:0); PA(20:4(5E,8Z,12Z,14Z)-OH(11R)/13:0); PA(20:4(5E,8Z,12Z,14Z)-OH(11R)/14:0); PA(20:4(5E,8Z,12Z,14Z)-OH(11R)/14:1(9Z)); PA(20:4(5E,8Z,12Z,14Z)-OH(11R)/15:0); PA(20:4(5E,8Z,12Z,14Z)-OH(11R)/16:0); PA(20:4(5E,8Z,12Z,14Z)-OH(11R)/16:1(9Z)); PA(20:4(5E,8Z,12Z,14Z)-OH(11R)/17:0); PA(20:4(5E,8Z,12Z,14Z)-OH(11R)/18:0); PA(20:4(5E,8Z,12Z,14Z)-OH(11R)/18:1(11Z)); PA(20:4(5E,8Z,12Z,14Z)-OH(11R)/18:1(9Z)); PA(20:4(5E,8Z,12Z,14Z)-OH(11R)/18:2(9Z,11Z)); PA(20:4(5E,8Z,12Z,14Z)-OH(11R)/18:2(9Z,12Z)); PA(20:4(5E,8Z,12Z,14Z)-OH(11R)/18:3(6Z,9Z,12Z)); PA(20:4(5E,8Z,12Z,14Z)-OH(11R)/18:3(9Z,12Z,15Z)); PA(20:4(5E,8Z,12Z,14Z)-OH(11R)/18:4(6Z,9Z,12Z,15Z)); PA(20:4(5E,8Z,12Z,14Z)-OH(11R)/19:0); PA(20:4(5E,8Z,12Z,14Z)-OH(11R)/19:2(10Z,13Z)); PA(20:4(5E,8Z,12Z,14Z)-OH(11R)/20:0); PA(20:4(5E,8Z,12Z,14Z)-OH(11R)/20:1(11Z)); PA(20:4(5E,8Z,12Z,14Z)-OH(11R)/20:2(11Z,14Z)); PA(20:4(5E,8Z,12Z,14Z)-OH(11R)/20:3(5Z,8Z,11Z)); PA(20:4(5E,8Z,12Z,14Z)-OH(11R)/20:3(8Z,11Z,14Z)); PA(20:4(5E,8Z,12Z,14Z)-OH(11R)/20:4(5Z,8Z,11Z,14Z)); PA(20:4(5E,8Z,12Z,14Z)-OH(11R)/20:4(8Z,11Z,14Z,17Z)); PA(20:4(5E,8Z,12Z,14Z)-OH(11R)/20:5(5Z,8Z,11Z,14Z,17Z)); PA(20:4(5E,8Z,12Z,14Z)-OH(11R)/21:0); PA(20:4(5E,8Z,12Z,14Z)-OH(11R)/22:0); PA(20:4(5E,8Z,12Z,14Z)-OH(11R)/22:1(13Z)); PA(20:4(5E,8Z,12Z,14Z)-OH(11R)/22:2(13Z,16Z)); PA(20:4(5E,8Z,12Z,14Z)-OH(11R)/22:4(7Z,10Z,13Z,16Z)); PA(20:4(5E,8Z,12Z,14Z)-OH(11R)/22:5(4Z,7Z,10Z,13Z,16Z)); PA(20:4(5E,8Z,12Z,14Z)-OH(11R)/22:5(7Z,10Z,13Z,16Z,19Z)); PA(20:4(5E,8Z,12Z,14Z)-OH(11R)/22:6(4Z,7Z,10Z,13Z,16Z,19Z)); PA(20:4(5E,8Z,12Z,14Z)-OH(11R)/24:0); PA(20:4(5E,8Z,12Z,14Z)-OH(11R)/24:1(15Z)); PA(20:4(5E,8Z,12Z,14Z)-OH(11R)/2:0); PA(20:4(5E,8Z,12Z,14Z)-OH(11R)/8:0); PA(20:4(5E,8Z,12Z,14Z)-OH(11R)/a-13:0); PA(20:4(5E,8Z,12Z,14Z)-OH(11R)/a-15:0); PA(20:4(5E,8Z,12Z,14Z)-OH(11R)/a-17:0); PA(20:4(5E,8Z,12Z,14Z)-OH(11R)/a-21:0); PA(20:4(5E,8Z,12Z,14Z)-OH(11R)/a-25:0); PA(20:4(5E,8Z,12Z,14Z)-OH(11R)/i-12:0); PA(20:4(5E,8Z,12Z,14Z)-OH(11R)/i-13:0); PA(20:4(5E,8Z,12Z,14Z)-OH(11R)/i-14:0); PA(20:4(5E,8Z,12Z,14Z)-OH(11R)/i-15:0); PA(20:4(5E,8Z,12Z,14Z)-OH(11R)/i-16:0); PA(20:4(5E,8Z,12Z,14Z)-OH(11R)/i-17:0); PA(20:4(5E,8Z,12Z,14Z)-OH(11R)/i-18:0); PA(20:4(5E,8Z,12Z,14Z)-OH(11R)/i-19:0); PA(20:4(5E,8Z,12Z,14Z)-OH(11R)/i-20:0); PA(20:4(5E,8Z,12Z,14Z)-OH(11R)/i-21:0)